A KEGG organism pathway
Organism: Mycoplasmoides gallisepticum R(low) (Prokaryotes > Bacteria > Mycoplasmatota > Mycoplasmoides)
Projected from a reference pathway through KEGG orthologs, so not all of it need apply to this organism.

Reaction sequence 1
1) Pyruvate + Thiamin diphosphate => 2-(alpha-Hydroxyethyl)thiamine diphosphate. Pyruvate + Thiamin diphosphate <=> 2-(alpha-Hydroxyethyl)thiamine diphosphate + CO2 (R00014, EC 1.2.4.1). Catalysed by pyruvate dehydrogenase E1 component subunit alpha: acoA (MGA_0165); pyruvate dehydrogenase E1 component subunit beta: acoB (MGA_0164).
2) 2-(alpha-Hydroxyethyl)thiamine diphosphate + Enzyme N6-(lipoyl)lysine <=> [Dihydrolipoyllysine-residue acetyltransferase] S-acetyldihydrolipoyllysine + Thiamin diphosphate (R03270, EC 1.2.4.1). Catalysed by pyruvate dehydrogenase E1 component subunit alpha: acoA; pyruvate dehydrogenase E1 component subunit beta: acoB.
3) [Dihydrolipoyllysine-residue acetyltransferase] S-acetyldihydrolipoyllysine <=> Acetyl-CoA + Enzyme N6-(dihydrolipoyl)lysine. Acetyl-CoA + Enzyme N6-(dihydrolipoyl)lysine <=> CoA + [Dihydrolipoyllysine-residue acetyltransferase] S-acetyldihydrolipoyllysine (R02569, EC 2.3.1.12). Catalysed by pyruvate dehydrogenase E2 component (dihydrolipoyllysine-residue acetyltransferase): aceF (MGA_0162).
Alternative to steps 1-3: Pyruvate => Acetyl-CoA. Pyruvate + CoA + NAD+ <=> Acetyl-CoA + CO2 + NADH + H+ (R00209, EC 1.2.1.104). Catalysed by pyruvate dehydrogenase E1 component subunit alpha: acoA; pyruvate dehydrogenase E1 component subunit beta: acoB; dihydrolipoyl dehydrogenase: lpd (MGA_0161); pyruvate dehydrogenase E2 component (dihydrolipoyllysine-residue acetyltransferase): aceF.
4) Enzyme N6-(dihydrolipoyl)lysine <=> Enzyme N6-(lipoyl)lysine. Enzyme N6-(dihydrolipoyl)lysine + NAD+ <=> Enzyme N6-(lipoyl)lysine + NADH + H+ (R07618, EC 1.8.1.4). Catalysed by dihydrolipoyl dehydrogenase: lpd.

Reaction sequence 2
1) Acetyl-CoA <=> Acetyl phosphate. Acetyl-CoA + Orthophosphate <=> CoA + Acetyl phosphate (R00230, EC 2.3.1.8). Catalysed by phosphate acetyltransferase: pta (MGA_0432).
2) Acetyl phosphate <=> Acetate. ATP + Acetate <=> ADP + Acetyl phosphate (R00315, EC 2.7.2.1). Catalysed by acetate kinase: ackA (MGA_0169).

Further reactions
Phosphoenolpyruvate => Pyruvate. ATP + Pyruvate <=> ADP + Phosphoenolpyruvate (R00200, EC 2.7.1.40). Catalysed by pyruvate kinase: pykF (MGA_0156).
Phosphoenolpyruvate => Pyruvate. Nucleoside triphosphate + Pyruvate <=> NDP + Phosphoenolpyruvate (R02320, EC 2.7.1.40). Catalysed by pyruvate kinase: pykF.
(S)-Lactate <=> Pyruvate. (S)-Lactate + NAD+ <=> Pyruvate + NADH + H+ (R00703, EC 1.1.1.27). Catalysed by L-lactate dehydrogenase: ldh (MGA_0746).
Acetaldehyde <=> Acetate. Acetaldehyde + NAD+ + H2O <=> Acetate + NADH + H+ (R00710, EC 1.2.1.3). Catalysed by aldehyde dehydrogenase (NAD+): MGA_0590.

Compounds on the reference map, across all species
Pyruvate; Acetyl-CoA; Acetate; Oxaloacetate; Succinate; Formate; Thiamin diphosphate; Phosphoenolpyruvate; Malonyl-CoA; Acetaldehyde; Fumarate; (S)-Malate; (S)-Lactate; Acetyl phosphate; (R)-Lactate; Acetoacetyl-CoA; (S)-Lactaldehyde; Ethanol; Methylglyoxal; (R)-Lactaldehyde; (R)-2-Hydroxybutane-1,2,4-tricarboxylate; (R)-2-Ethylmalate; alpha-Isopropylmalate; Acetylenedicarboxylate; (R)-S-Lactoylglutathione; 2-Hydroxyethylenedicarboxylate; 2-(alpha-Hydroxyethyl)thiamine diphosphate; Acetyl adenylate; 2-Propylmalate; Enzyme N6-(lipoyl)lysine; Enzyme N6-(dihydrolipoyl)lysine; [Dihydrolipoyllysine-residue acetyltransferase] S-acetyldihydrolipoyllysine

The pathway described above: Pyruvate metabolism - Mycoplasmoides gallisepticum R(low)
KEGG pathway mga00620
Class: Metabolism > Carbohydrate metabolism

Modules complete in this genome
Phosphate acetyltransferase-acetate kinase pathway, acetyl-CoA => acetate (M00579)
Pyruvate oxidation, pyruvate => acetyl-CoA (M00307)

Related pathways
Glycolysis / Gluconeogenesis; Citrate cycle (TCA cycle); Glycine, serine and threonine metabolism; Glyoxylate and dicarboxylate metabolism; Propanoate metabolism; Nicotinate and nicotinamide metabolism
